filtered-Reactions.tbl (DriesClose/Validation-PaRMMoSaHN): ethanolamine utilization
Organism: an organism or community that the file does not name
19 reactions and 8 genes.

1. acetyl-CoA:phosphate acetyltransferase (rxn00173_c0), EC 2.3.1.8
   Phosphate + Acetyl-CoA ⇌ CoA + Acetylphosphate  (cytosol)
   Genes: KDHFCO_04030

2. ATP:acetate phosphotransferase (rxn00225_c0), EC 2.7.2.1
   ATP + Acetate ⇌ ADP + Acetylphosphate  (cytosol)
   Genes: KDHFCO_11885 or KDHFCO_11890

3. Ethanol:NAD+ oxidoreductase (rxn00543_c0), EC 1.1.1.1
   NAD + Ethanol ⇌ H+ + NADH + Acetaldehyde  (cytosol)
   Genes: KDHFCO_12640

4. Glycerol:NAD+ oxidoreductase (rxn00763_c0), EC 1.1.1.1
   NAD + Glycerol ⇌ H+ + NADH + D-Glyceraldehyde  (cytosol)
   Genes: KDHFCO_01455 or KDHFCO_01865 or KDHFCO_06540 or KDHFCO_10675 or KDHFCO_12640

5. Retinol:NAD+ oxidoreductase (rxn01530_c0), EC 1.1.1.1
   NAD + Retinol ⇌ H+ + NADH + Retinal  (cytosol)
   Genes: KDHFCO_12640

6. Propane-1,3-diol:NAD+ 1-oxidoreductase (rxn01710_c0), EC 1.1.1.1
   H+ + NADH + Propanal ⇌ NAD + Optal  (cytosol)
   Genes: KDHFCO_12640

7. Phenylethylalcohol:NAD+ oxidoreductase (rxn01902_c0), EC 1.1.1.1
   NAD + 2-phenylethanol ⇌ H+ + NADH + alpha-Tolualdehyde  (cytosol)
   Genes: KDHFCO_12640

8. 4-Hydroxyphenylethanol:NAD+ oxidoreductase (rxn02996_c0), EC 1.1.1.1
   NAD + Tyrosol ⇌ H+ + NADH + 4-Hydroxyphenylacetaldehyde  (cytosol)
   Genes: KDHFCO_12640

9. rxn03282 (rxn03282_c0), EC 1.1.1.1
   NAD + 5beta-Cholestane-3alpha,7alpha,26-triol ⇌ H+ + NADH + 3alpha,7alpha-Dihydroxy-5beta-cholestan-26-al  (cytosol)
   Genes: KDHFCO_12640

10. 3,4-Dihydroxyphenylethyleneglycol:NAD+ oxidoreductase (rxn03333_c0), EC 1.1.1.1
   NAD + 3,4-Dihydroxyphenylethyleneglycol ⇌ H+ + NADH + 3,4-Dihydroxymandelaldehyde  (cytosol)
   Genes: KDHFCO_12640

11. 3-Methylbutanol:NAD(P) oxidoreductase (rxn03955_c0), EC 1.1.1.1
   NAD + Isoamyl alcohol ⇌ H+ + NADH + 3-Methylbutanal  (cytosol)
   Genes: KDHFCO_12640

12. 1-hydroxymethylnaphthalene:NAD+ oxidoreductase (rxn04726_c0), EC 1.1.1.1
   NAD + 1-Naphthalenemethanol ⇌ H+ + NADH + 1-Naphthaldehyde  (cytosol)
   Genes: KDHFCO_12640

13. (2-naphthyl)methanol:NAD+ oxidoreductase (rxn04736_c0), EC 1.1.1.1
   NAD + (2-Naphthyl)methanol ⇌ H+ + NADH + 2-Naphthaldehyde  (cytosol)
   Genes: KDHFCO_12640

14. Trichloroethanol:NAD+ oxidoreductase (rxn04908_c0), EC 1.1.1.1
   H+ + NADH + Chloral hydrate → H2O + NAD + Trichloroethanol  (cytosol)
   Genes: KDHFCO_12640

15. alcophosphamide:NAD+ oxidoreductase (rxn11809_c0), EC 1.1.1.1
   H+ + NADH + Aldophosphamide ⇌ NAD + Alcophosphamide  (cytosol)
   Genes: KDHFCO_12640

16. 2-phenyl-1,3-propanediol monocarbamate:NAD+ oxidoreductase (rxn11834_c0), EC 1.1.1.1
   NAD + 2-Phenyl-1,3-propanediol monocarbamate ⇌ H+ + NADH + 3-Carbamoyl-2-phenylpropionaldehyde  (cytosol)
   Genes: KDHFCO_12640

17. 4-hydroxy-5-phenyltetrahydro-1,3-oxazin-2-one:NAD+ oxidoreductase (rxn11838_c0), EC 1.1.1.1
   NAD + 4-Hydroxy-5-phenyltetrahydro-1,3-oxazin-2-one ⇌ H+ + NADH + 5-Phenyl-1,3-oxazinane-2,4-dione  (cytosol)
   Genes: KDHFCO_12640

18. trans-3-Chloro-2-propene-1-ol:NAD+ oxidoreductase (rxn14054_c0), EC 1.1.1.1
   NAD + trans-3-Chloro-2-propene-1-ol ⇌ H+ + NADH + 3-Chloroallyl aldehyde  (cytosol)
   Genes: KDHFCO_12640

19. cis-3-Chloro-2-propene-1-ol:NAD+ oxidoreductase (rxn14089_c0), EC 1.1.1.1
   NAD + cis-3-Chloro-2-propene-1-ol ⇌ H+ + NADH + cis-3-Chloroallyl aldehyde  (cytosol)
   Genes: KDHFCO_12640